Cardiolipin Biosynthesis CL(11:0/i-17:0/i-20:0/25:0) (SMP0188545)

Organism: Homo sapiens
Category: Metabolite Pathway / Metabolic

Summary:
Cardiolipin (CL) is an important component of the inner mitochondrial membrane where it constitutes about 20% of the total lipid composition. It is essential for the optimal function of numerous enzymes that are involved in mitochondrial energy metabolism (Wikipedia). Cardiolipin biosynthesis occurs mainly in the mitochondria, but there also exists an alternative synthesis route for CDP-diacylglycerol that takes place in the endoplasmic reticulum. This second route may supplement this pathway. All membrane-localized enzymes are coloured dark green in the image. First, dihydroxyacetone phosphate (or glycerone phosphate) from glycolysis is used by the cytosolic enzyme glycerol-3-phosphate dehydrogenase [NAD(+)] to synthesize sn-glycerol 3-phosphate. Second, the mitochondrial outer membrane enzyme glycerol-3-phosphate acyltransferase esterifies an acyl-group to the sn-1 position of sn-glycerol 3-phosphate to form 1-acyl-sn-glycerol 3-phosphate (lysophosphatidic acid or LPA). Third, the enzyme 1-acyl-sn-glycerol-3-phosphate acyltransferase converts LPA into phosphatidic acid (PA or 1,2-diacyl-sn-glycerol 3-phosphate) by esterifying an acyl-group to the sn-2 position of the glycerol backbone. PA is then transferred to the inner mitochondrial membrane to continue cardiolipin synthesis. Fourth, magnesium-dependent phosphatidate cytidylyltransferase catalyzes the conversion of PA into CDP-diacylglycerol. Fifth, CDP-diacylglycerol--glycerol-3-phosphate 3-phosphatidyltransferase synthesizes phosphatidylglycerophosphate (PGP). Sixth, phosphatidylglycerophosphatase and protein-tyrosine phosphatase dephosphorylates PGP to form phosphatidylglycerol (PG). Last, cardiolipin synthase catalyzes the synthesis of cardiolipin by transferring a phosphatidyl group from a second CDP-diacylglycerol to PG. It requires a divalent metal cation cofactor.

References:
PMID 16678169, PMID 21173190, PMID 22409430, PMID 16460752, PMID 24549054, PMID 7772607, PMID 14702039, PMID 17974005